Fatty acid synthesis in Acinetobacter baumannii Naval 81
Subsystem of AGORA2 Acinetobacter baumannii Naval 81, a genome-scale metabolic model of Acinetobacter baumannii Naval 81, version 2.01. It holds 124 reactions and 26 genes.

1. 3-hydroxyacyl-CoA dehydratase (3-hydroxyisobutyryl-CoA), EC 4.2.1.17
   2-Methylprop-2-enoyl-CoA + H2O → (S)-3-Hydroxyisobutyryl-CoA  (cytosol)
   Genes: ACINNAV81_RS13745 or ACINNAV81_RS19780 or ACINNAV81_RS21125 or ACINNAV81_RS18850 or ACINNAV81_RS07210 or ACINNAV81_RS22645

2. 2-Methylprop-2-enoyl-CoA (2-Methylbut-2-enoyl-CoA), EC 4.2.1.17
   2-methylcrotonoyl-CoA(4-) + H2O ⇌ (2S,3S)-3-hydroxy-2-methylbutanoyl-CoA(4-)  (cytosol)
   Genes: (ACINNAV81_RS21125 or ACINNAV81_RS18850 or ACINNAV81_RS13745 or ACINNAV81_RS19780 or ACINNAV81_RS22645 or ACINNAV81_RS07210) or ACINNAV81_RS15415

3. 3-hydroxyacyl-CoA dehydrogenase (2-Methylacetoacetyl-CoA), EC 1.1.1.35
   (2S,3S)-3-hydroxy-2-methylbutanoyl-CoA(4-) + NAD+ ⇌ 2-methylacetoacetyl-CoA(4-) + H+ + NADH  (cytosol)
   Genes: ACINNAV81_RS15415 and (ACINNAV81_RS07235 or ACINNAV81_RS11230 or ACINNAV81_RS19780 or ACINNAV81_RS06605 or ACINNAV81_RS15415)

4. Fatty-Acid- Coenzyme A Ligase (Tetradecanoate), EC 6.2.1.3
   ATP + CoA + tetradecanoate (n-C14:0) → AMP + Diphosphate + Tetradecanoyl-CoA (n-C14:0CoA)  (cytosol)
   Genes: ACINNAV81_RS07330 or ACINNAV81_RS19340 or ACINNAV81_RS20225

5. C160 Fatty Acid Activation, EC 6.2.1.3
   ATP + CoA + Hexadecanoate (n-C16:0) → AMP + Palmitoyl-CoA (n-C16:0CoA) + Diphosphate  (cytosol)
   Genes: ACINNAV81_RS19340 or ACINNAV81_RS07330 or ACINNAV81_RS20225

6. Fatty-Acid- Coenzyme A Ligase (Hexadecenoate)
   ATP + CoA + Hexadecenoate (n-C16:1) ⇌ AMP + Hexadecenoyl-CoA (n-C16:1CoA) + Diphosphate  (cytosol)
   Genes: ACINNAV81_RS20225 or ACINNAV81_RS19340 or ACINNAV81_RS07330

7. C180 Fatty Acid Activation, EC 6.2.1.3
   ATP + CoA + octadecanoate (n-C18:0) → AMP + Diphosphate + Stearoyl-CoA (n-C18:0CoA)  (cytosol)
   Genes: ACINNAV81_RS20225 or ACINNAV81_RS07330 or ACINNAV81_RS19340

8. C181 Fatty Acid Activation, EC 6.2.1.3
   ATP + CoA + octadecenoate (n-C18:1) → AMP + Octadecenoyl-CoA (n-C18:1CoA) + Diphosphate  (cytosol)
   Genes: ACINNAV81_RS20225 or ACINNAV81_RS07330 or ACINNAV81_RS19340

9. fatty-acid--CoA ligase (ANTEISO15), EC 6.2.1.3
   ATP + CoA + Fatty acid (Anteiso-C15:0) ⇌ fa4coa,Anteiso-C15:0 CoA Anteisopentadecanoyl-CoA + AMP + Diphosphate  (cytosol)
   Genes: ACINNAV81_RS20225 or ACINNAV81_RS19340 or ACINNAV81_RS07330

10. fatty-acid--CoA ligase (ANTEISO17), EC 6.2.1.3
   ATP + CoA + Fatty acid (Anteiso-C17:0) ⇌ fa12coa,Anteiso-C17:0 CoA Anteisoheptadecanoyl-CoA + AMP + Diphosphate  (cytosol)
   Genes: ACINNAV81_RS20225 or ACINNAV81_RS19340 or ACINNAV81_RS07330

11. fatty-acid--CoA ligase (ISO14), EC 6.2.1.3
   ATP + CoA + Fatty acid (Iso-C14:0) ⇌ AMP + fa1coa,Iso-C14:0 CoA Isotetradecanoyl-CoA + Diphosphate  (cytosol)
   Genes: ACINNAV81_RS20225 or ACINNAV81_RS19340 or ACINNAV81_RS07330

12. fatty-acid--CoA ligase (ISO15), EC 6.2.1.3
   ATP + CoA + Fatty acid (Iso-C15:0) ⇌ AMP + fa3coa,Iso-C15:0 CoA Isopentadecanoyl-CoA + Diphosphate  (cytosol)
   Genes: ACINNAV81_RS07330 or ACINNAV81_RS19340 or ACINNAV81_RS20225

13. fatty-acid--CoA ligase (ISO16), EC 6.2.1.3
   ATP + CoA + Fatty acid (iso-C16:0) ⇌ AMP + fa6coa,Iso-C16:0 CoA Isohexadecanoyl-CoA + Diphosphate  (cytosol)
   Genes: ACINNAV81_RS07330 or ACINNAV81_RS19340 or ACINNAV81_RS20225

14. fatty-acid--CoA ligase (ISO17), EC 6.2.1.3
   ATP + CoA + Fatty acid (Iso-C17:0) ⇌ AMP + fa11coa, Iso-C17:0 CoA Isoheptadecanoyl-CoA + Diphosphate  (cytosol)
   Genes: ACINNAV81_RS19340 or ACINNAV81_RS07330 or ACINNAV81_RS20225

15. 3-hydroxyacyl-CoA dehydrogenase (acetoacetyl-CoA), EC 1.1.1.35
   Acetoacetyl-CoA + H+ + NADH ⇌ (S)-3-hydroxybutanoyl-CoA(4-) + NAD+  (cytosol)
   Genes: (ACINNAV81_RS07235 or ACINNAV81_RS06605 or ACINNAV81_RS19780 or ACINNAV81_RS11230 or ACINNAV81_RS15415) and ACINNAV81_RS15415

16. 3-hydroxyacyl-CoA dehydratase (3-hydroxybutanoyl-CoA), EC 4.2.1.17
   (S)-3-hydroxybutanoyl-CoA(4-) ⇌ crotonoyl-CoA(4-) + H2O  (cytosol)
   Genes: ACINNAV81_RS19780 or ACINNAV81_RS13745 or ACINNAV81_RS21125 or ACINNAV81_RS18850 or ACINNAV81_RS22645 or ACINNAV81_RS07210

17. 3-hydroxyacyl-CoA dehydrogenase (3-oxohexanoyl-CoA), EC 1.1.1.35
   3-Oxohexanoyl-CoA + H+ + NADH ⇌ (S)-3-Hydroxyhexanoyl-CoA + NAD+  (cytosol)
   Genes: (ACINNAV81_RS07235 or ACINNAV81_RS11230 or ACINNAV81_RS19780 or ACINNAV81_RS06605 or ACINNAV81_RS15415) and ACINNAV81_RS15415

18. 3-hydroxyacyl-CoA dehydrogenase (3-oxooctanoyl-CoA), EC 1.1.1.35
   3-Oxooctanoyl-CoA + H+ + NADH ⇌ (S)-3-Hydroxyoctanoyl-CoA + NAD+  (cytosol)
   Genes: ACINNAV81_RS15415 and (ACINNAV81_RS19780 or ACINNAV81_RS11230 or ACINNAV81_RS06605 or ACINNAV81_RS07235 or ACINNAV81_RS15415)

19. 3-hydroxyacyl-CoA dehydratase (3-hydroxyoctanoyl-CoA), EC 4.2.1.17
   (S)-3-Hydroxyoctanoyl-CoA ⇌ H2O + trans-Oct-2-enoyl-CoA  (cytosol)
   Genes: ACINNAV81_RS07210 or ACINNAV81_RS22645 or ACINNAV81_RS13745 or ACINNAV81_RS19780 or ACINNAV81_RS18850 or ACINNAV81_RS21125

20. acyl-CoA dehydrogenase (octanoyl-CoA), reversed, EC 1.3.8.7, 1.3.8.8
   H+ + NADH + trans-Oct-2-enoyl-CoA → NAD+ + Octanoyl-CoA (n-C8:0CoA)  (cytosol)
   Genes: ACINNAV81_RS12105 or ACINNAV81_RS15940 or ACINNAV81_RS16165 or ACINNAV81_RS09975 or ACINNAV81_RS11835

21. 3-hydroxyacyl-CoA dehydrogenase (3-oxodecanoyl-CoA), EC 1.1.1.35
   3-Oxodecanoyl-CoA + H+ + NADH ⇌ (S)-3-Hydroxydecanoyl-CoA + NAD+  (cytosol)
   Genes: (ACINNAV81_RS11230 or ACINNAV81_RS19780 or ACINNAV81_RS06605 or ACINNAV81_RS07235 or ACINNAV81_RS15415) and ACINNAV81_RS15415

22. 3-hydroxyacyl-CoA dehydratase (3-hydroxydecanoyl-CoA), EC 4.2.1.17
   (S)-3-Hydroxydecanoyl-CoA ⇌ trans-Dec-2-enoyl-CoA + H2O  (cytosol)
   Genes: ACINNAV81_RS22645 or ACINNAV81_RS07210 or ACINNAV81_RS13745 or ACINNAV81_RS19780 or ACINNAV81_RS18850 or ACINNAV81_RS21125

23. acyl-CoA dehydrogenase (decanoyl-CoA), reversed, EC 1.3.8.7, 1.3.8.8
   trans-Dec-2-enoyl-CoA + H+ + NADH → Decanoyl-CoA (n-C10:0CoA) + NAD+  (cytosol)
   Genes: ACINNAV81_RS11835 or ACINNAV81_RS09975 or ACINNAV81_RS12105 or ACINNAV81_RS15940 or ACINNAV81_RS16165

24. 3-hydroxyacyl-CoA dehydrogenase (3-oxododecanoyl-CoA), EC 1.1.1.35
   3-Oxododecanoyl-CoA + H+ + NADH ⇌ (S)-3-Hydroxydodecanoyl-CoA + NAD+  (cytosol)
   Genes: ACINNAV81_RS15415 and (ACINNAV81_RS15415 or ACINNAV81_RS06605 or ACINNAV81_RS11230 or ACINNAV81_RS19780 or ACINNAV81_RS07235)

25. 3-hydroxyacyl-CoA dehydratase (3-hydroxydodecanoyl-CoA), EC 4.2.1.17
   (S)-3-Hydroxydodecanoyl-CoA ⇌ trans-Dodec-2-enoyl-CoA + H2O  (cytosol)
   Genes: ACINNAV81_RS13745 or ACINNAV81_RS19780 or ACINNAV81_RS18850 or ACINNAV81_RS21125 or ACINNAV81_RS07210 or ACINNAV81_RS22645

26. acyl-CoA dehydrogenase (dodecanoyl-CoA), reversed, EC 1.3.8.7, 1.3.8.8
   trans-Dodec-2-enoyl-CoA + H+ + NADH → Dodecanoyl-CoA (n-C12:0CoA) + NAD+  (cytosol)
   Genes: ACINNAV81_RS11835 or ACINNAV81_RS09975 or ACINNAV81_RS12105 or ACINNAV81_RS15940 or ACINNAV81_RS16165

27. 3-hydroxyacyl-CoA dehydrogenase (3-oxotetradecanoyl-CoA), EC 1.1.1.35
   3-Oxotetradecanoyl-CoA + H+ + NADH ⇌ (S)-3-Hydroxytetradecanoyl-CoA + NAD+  (cytosol)
   Genes: (ACINNAV81_RS07235 or ACINNAV81_RS06605 or ACINNAV81_RS11230 or ACINNAV81_RS19780 or ACINNAV81_RS15415) and ACINNAV81_RS15415

28. 3-hydroxyacyl-CoA dehydratase (3-hydroxytetradecanoyl-CoA), EC 4.2.1.17
   (S)-3-Hydroxytetradecanoyl-CoA ⇌ H2O + trans-Tetradec-2-enoyl-CoA  (cytosol)
   Genes: ACINNAV81_RS19780 or ACINNAV81_RS13745 or ACINNAV81_RS21125 or ACINNAV81_RS18850 or ACINNAV81_RS22645 or ACINNAV81_RS07210

29. acyl-CoA dehydrogenase (tetradecanoyl-CoA), reversed, EC 1.3.8.7, 1.3.8.8
   H+ + NADH + trans-Tetradec-2-enoyl-CoA → NAD+ + Tetradecanoyl-CoA (n-C14:0CoA)  (cytosol)
   Genes: ACINNAV81_RS09975 or ACINNAV81_RS11835 or ACINNAV81_RS16165 or ACINNAV81_RS12105 or ACINNAV81_RS15940

30. 3-hydroxyacyl-CoA dehydrogenase (3-oxohexadecanoyl-CoA), EC 1.1.1.35
   3-oxopalmitoyl-CoA(4-) + H+ + NADH ⇌ (S)-3-Hydroxyhexadecanoyl-CoA + NAD+  (cytosol)
   Genes: ACINNAV81_RS15415 and (ACINNAV81_RS11230 or ACINNAV81_RS19780 or ACINNAV81_RS06605 or ACINNAV81_RS07235 or ACINNAV81_RS15415)

31. 3-hydroxyacyl-CoA dehydratase (3-hydroxyhexadecanoyl-CoA), EC 4.2.1.17
   (S)-3-Hydroxyhexadecanoyl-CoA ⇌ H2O + trans-Hexadec-2-enoyl-CoA  (cytosol)
   Genes: ACINNAV81_RS21125 or ACINNAV81_RS18850 or ACINNAV81_RS13745 or ACINNAV81_RS19780 or ACINNAV81_RS07210 or ACINNAV81_RS22645

32. acyl-CoA dehydrogenase (hexadecanoyl-CoA), irreversible, EC 1.3.8.7, 1.3.8.8
   H+ + trans-Hexadec-2-enoyl-CoA + NADH → NAD+ + Palmitoyl-CoA (n-C16:0CoA)  (cytosol)
   Genes: ACINNAV81_RS16165 or ACINNAV81_RS12105 or ACINNAV81_RS15940 or ACINNAV81_RS11835 or ACINNAV81_RS09975

33. 3-hydroxyadipyl-CoA dehydrogenase (NADH), EC 1.1.1.35
   (3S)-3-Hydroxyadipyl-CoA + NAD+ → H+ + NADH + 3-Oxoadipyl-CoA  (cytosol)
   Genes: (ACINNAV81_RS15415 or ACINNAV81_RS07235 or ACINNAV81_RS11230 or ACINNAV81_RS19780 or ACINNAV81_RS06605) and ACINNAV81_RS15415

34. 3-hydroxyacyl-[acyl-carrier-protein] dehydratase (n-C10:0), EC 4.2.1.59
   (R)-3-Hydroxydecanoyl-[acyl-carrier protein] → H2O + trans-Dec-2-enoyl-[acyl-carrier protein]  (cytosol)

35. enoyl-[acyl-carrier-protein] reductase (NADH) (n-C10:0), EC 1.3.1.9
   H+ + NADH + trans-Dec-2-enoyl-[acyl-carrier protein] → Decanoyl-ACP (n-C10:0ACP) + NAD+  (cytosol)

36. 3-oxoacyl-[acyl-carrier-protein] synthase (n-C12:0), EC 2.3.1.41
   Decanoyl-ACP (n-C10:0ACP) + H+ + Malonyl-[acyl-carrier protein] → 3-Oxododecanoyl-[acyl-carrier protein] + acyl carrier protein + CO2  (cytosol)
   Genes: (unknown gene and ACINNAV81_RS06190) or (ACINNAV81_RS18745 or ACINNAV81_RS22250)

37. 3-oxoacyl-[acyl-carrier-protein] reductase (n-C12:0), EC 1.1.1.100
   3-Oxododecanoyl-[acyl-carrier protein] + H+ + NADPH ⇌ (R)-3-Hydroxydodecanoyl-[acyl-carrier protein] + NADP+  (cytosol)
   Genes: ACINNAV81_RS22055 or ACINNAV81_RS22710 or ACINNAV81_RS10785 or ACINNAV81_RS09910 or ACINNAV81_RS22775

38. 3-hydroxyacyl-[acyl-carrier-protein] dehydratase (n-C12:0), EC 4.2.1.59
   (R)-3-Hydroxydodecanoyl-[acyl-carrier protein] → H2O + trans-Dodec-2-enoyl-[acyl-carrier protein]  (cytosol)

39. enoyl-[acyl-carrier-protein] reductase (NADH) (n-C12:0), EC 1.3.1.9
   H+ + NADH + trans-Dodec-2-enoyl-[acyl-carrier protein] → Dodecanoyl-ACP (n-C12:0ACP) + NAD+  (cytosol)

40. 3-oxoacyl-[acyl-carrier-protein] synthase (n-C14:0), EC 2.3.1.41
   Dodecanoyl-ACP (n-C12:0ACP) + H+ + Malonyl-[acyl-carrier protein] → 3-Oxotetradecanoyl-[acyl-carrier protein] + acyl carrier protein + CO2  (cytosol)
   Genes: (unknown gene and ACINNAV81_RS06190) or (ACINNAV81_RS22250 or ACINNAV81_RS18745)

41. 3-oxoacyl-[acyl-carrier-protein] reductase (n-C14:0), EC 1.1.1.100
   3-Oxotetradecanoyl-[acyl-carrier protein] + H+ + NADPH ⇌ (R)-3-Hydroxytetradecanoyl-[acyl-carrier protein] + NADP+  (cytosol)
   Genes: ACINNAV81_RS10785 or ACINNAV81_RS22710 or ACINNAV81_RS09910 or ACINNAV81_RS22775 or ACINNAV81_RS22055

42. 3-hydroxyacyl-[acyl-carrier-protein] dehydratase (n-C14:0), EC 4.2.1.59
   (R)-3-Hydroxytetradecanoyl-[acyl-carrier protein] → H2O + trans-Tetradec-2-enoyl-[acyl-carrier protein]  (cytosol)

43. enoyl-[acyl-carrier-protein] reductase (NADH) (n-C14:0), EC 1.3.1.9
   H+ + NADH + trans-Tetradec-2-enoyl-[acyl-carrier protein] → Myristoyl-ACP (n-C14:0ACP) + NAD+  (cytosol)

44. 3-oxoacyl-[acyl-carrier-protein] synthase (n-C16:0), EC 2.3.1.41
   H+ + Malonyl-[acyl-carrier protein] + Myristoyl-ACP (n-C14:0ACP) → 3-Oxohexadecanoyl-[acyl-carrier protein] + acyl carrier protein + CO2  (cytosol)
   Genes: (ACINNAV81_RS06190 and unknown gene) or (ACINNAV81_RS22250 or ACINNAV81_RS18745)

45. 3-oxoacyl-[acyl-carrier-protein] reductase (n-C16:0), EC 1.1.1.100
   3-Oxohexadecanoyl-[acyl-carrier protein] + H+ + NADPH ⇌ R-3-hydroxypalmitoyl-[acyl-carrier protein] + NADP+  (cytosol)
   Genes: ACINNAV81_RS22055 or ACINNAV81_RS22775 or ACINNAV81_RS09910 or ACINNAV81_RS10785 or ACINNAV81_RS22710

46. Fatty-acyl-ACP synthase (n-C14:0ACP), reversed
   acyl carrier protein + CO2 + H2O + Myristoyl-ACP (n-C14:0ACP) + 2 NADP+ → Dodecanoyl-ACP (n-C12:0ACP) + 3 H+ + Malonyl-[acyl-carrier protein] + 2 NADPH  (cytosol)

47. 3-oxoacyl-[acyl-carrier-protein] synthase (n-C10:0), EC 2.3.1.41
   H+ + Malonyl-[acyl-carrier protein] + Octanoyl-ACP (n-C8:0ACP) → 3-Oxodecanoyl-[acyl-carrier protein] + acyl carrier protein + CO2  (cytosol)
   Genes: (ACINNAV81_RS06190 and unknown gene) or (ACINNAV81_RS18745 or ACINNAV81_RS22250)

48. 3-oxoacyl-[acyl-carrier-protein] reductase (n-C10:0), EC 1.1.1.100
   3-Oxodecanoyl-[acyl-carrier protein] + H+ + NADPH ⇌ (R)-3-Hydroxydecanoyl-[acyl-carrier protein] + NADP+  (cytosol)
   Genes: ACINNAV81_RS22055 or ACINNAV81_RS09910 or ACINNAV81_RS22775 or ACINNAV81_RS10785 or ACINNAV81_RS22710

49. 10-methyl-undecanoyl-ACPmalonyl-[acyl-carrier-protein] C-acyltransferase (decarboxylating), EC 2.3.1.41
   10-methyl-undecanoyl-ACP + H+ + Malonyl-[acyl-carrier protein] → 12-methyl-3-oxo-tridecanoyl-ACP + acyl carrier protein + CO2  (cytosol)
   Genes: unknown gene and ACINNAV81_RS06190

50. 12-methyl-3-oxo-tridecanoyl-ACPNADP+ oxidoreductase, EC 1.1.1.100
   12-methyl-3-oxo-tridecanoyl-ACP + H+ + NADPH ⇌ 12-methyl-3-hydroxy-tridecanoyl-ACP + NADP+  (cytosol)
   Genes: ACINNAV81_RS10785 or ACINNAV81_RS22710 or ACINNAV81_RS22775 or ACINNAV81_RS09910 or ACINNAV81_RS22055

51. 10-methyl-dodecanoyl-ACPmalonyl-[acyl-carrier-protein] C-acyltransferase (decarboxylating), EC 2.3.1.41
   10-methyl-dodecanoyl-ACP + H+ + Malonyl-[acyl-carrier protein] → 12-methyl-3-oxo-tetra-decanoyl-ACP + acyl carrier protein + CO2  (cytosol)
   Genes: ACINNAV81_RS06190 and unknown gene

52. 12-methyl-3-oxo-tetra-decanoyl-ACPNADP+ oxidoreductase, EC 1.1.1.100
   12-methyl-3-oxo-tetra-decanoyl-ACP + H+ + NADPH ⇌ 12-methyl-3-hydroxy-tetra-decanoyl-ACP + NADP+  (cytosol)
   Genes: ACINNAV81_RS22055 or ACINNAV81_RS22775 or ACINNAV81_RS09910 or ACINNAV81_RS10785 or ACINNAV81_RS22710

53. 12-methyl-3-hydroxy-tetra-decanoyl-ACP hydro-lyase, EC 4.2.1.59
   12-methyl-3-hydroxy-tetra-decanoyl-ACP → 12-methyl-trans-tetra-dec-2-enoyl-ACP + H2O  (cytosol)

54. 12-methyl-trans-tetra-dec-2-enoyl-ACPNAD+ oxidoreductase (A-specific), EC 1.3.1.9
   12-methyl-trans-tetra-dec-2-enoyl-ACP + H+ + NADH → 12-methyl-tetra-decanoyl-ACP + NAD+  (cytosol)

55. 12-methyl-tetra-decanoyl-ACPmalonyl-[acyl-carrier-protein] C-acyltransferase (decarboxylating), EC 2.3.1.41
   12-methyl-tetra-decanoyl-ACP + H+ + Malonyl-[acyl-carrier protein] → 14-methyl-3-oxo-hexa-decanoyl-ACP + acyl carrier protein + CO2  (cytosol)
   Genes: ACINNAV81_RS06190 and unknown gene

56. 14-methyl-3-oxo-hexa-decanoyl-ACPNADP+ oxidoreductase, EC 1.1.1.100
   14-methyl-3-oxo-hexa-decanoyl-ACP + H+ + NADPH ⇌ 14-methyl-3-hydroxy-hexa-decanoyl-ACP + NADP+  (cytosol)
   Genes: ACINNAV81_RS09910 or ACINNAV81_RS22775 or ACINNAV81_RS22710 or ACINNAV81_RS10785 or ACINNAV81_RS22055

57. 14-methyl-3-hydroxy-hexa-decanoyl-ACP hydro-lyase, EC 4.2.1.59
   14-methyl-3-hydroxy-hexa-decanoyl-ACP → 14-methyl-trans-hexa-dec-2-enoyl-ACP + H2O  (cytosol)

58. 14mtpalm2eACP[c][e]:nad[c]P+ oxidoreductase (A-specific), EC 1.3.1.10
   14-methyl-trans-hexa-dec-2-enoyl-ACP + H+ + NADPH → 14-methyl-hexa-decanoyl-ACP + NADP+  (cytosol)

59. 11-methyl-dodecanoyl-ACPmalonyl-[acyl-carrier-protein] C-acyltransferase (decarboxylating), EC 2.3.1.41
   11-methyl-dodecanoyl-ACP + H+ + Malonyl-[acyl-carrier protein] → 13-methyl-3-oxo-tetra-decanoyl-ACP + acyl carrier protein + CO2  (cytosol)
   Genes: ACINNAV81_RS06190 and unknown gene

60. 13-methyl-3-oxo-tetra-decanoyl-ACPNADP+ oxidoreductase, EC 1.1.1.100
   13-methyl-3-oxo-tetra-decanoyl-ACP + H+ + NADPH ⇌ 13-methyl-3-hydroxy-tetra-decanoyl-ACP + NADP+  (cytosol)
   Genes: ACINNAV81_RS22055 or ACINNAV81_RS10785 or ACINNAV81_RS22710 or ACINNAV81_RS22775 or ACINNAV81_RS09910

61. 13-methyl-3-hydroxy-tetra-decanoyl-ACP hydro-lyase, EC 4.2.1.59
   13-methyl-3-hydroxy-tetra-decanoyl-ACP → 13-methyl-trans-tetra-dec-2-enoyl-ACP + H2O  (cytosol)

62. 13-methyl-trans-tetra-dec-2-enoyl-ACPNAD+ oxidoreductase (A-specific), EC 1.3.1.9
   13-methyl-trans-tetra-dec-2-enoyl-ACP + H+ + NADH → 13-methyl-tetra-decanoyl-ACP + NAD+  (cytosol)

63. 13-methyl-tetra-decanoyl-ACPmalonyl-[acyl-carrier-protein] C-acyltransferase (decarboxylating), EC 2.3.1.41
   13-methyl-tetra-decanoyl-ACP + H+ + Malonyl-[acyl-carrier protein] → 15-methyl-3-oxo-hexa-decanoyl-ACP + acyl carrier protein + CO2  (cytosol)
   Genes: ACINNAV81_RS06190 and unknown gene

64. 15-methyl-3-oxo-hexa-decanoyl-ACPNADP+ oxidoreductase, EC 1.1.1.100
   15-methyl-3-oxo-hexa-decanoyl-ACP + H+ + NADPH ⇌ 15-methyl-3-hydroxy-hexa-decanoyl-ACP + NADP+  (cytosol)
   Genes: ACINNAV81_RS22055 or ACINNAV81_RS09910 or ACINNAV81_RS22775 or ACINNAV81_RS22710 or ACINNAV81_RS10785

65. 15-methyl-3-hydroxy-hexa-decanoyl-ACP hydro-lyase, EC 4.2.1.59
   15-methyl-3-hydroxy-hexa-decanoyl-ACP → 15-methyl-trans-hexa-dec-2-enoyl-ACP + H2O  (cytosol)

66. 15mtpalm2eACP[c][e]:nad[c]P+ oxidoreductase (A-specific), EC 1.3.1.10
   15-methyl-trans-hexa-dec-2-enoyl-ACP + H+ + NADPH → 15-methyl-hexa-decanoyl-ACP + NADP+  (cytosol)

67. 12-methyl-tridecanoyl-ACPmalonyl-[acyl-carrier-protein] C-acyltransferase (decarboxylating), EC 2.3.1.41
   12-methyl-tridecanoyl-ACP + H+ + Malonyl-[acyl-carrier protein] → 14-methyl-3-oxo-pentadecanoyl-ACP + acyl carrier protein + CO2  (cytosol)
   Genes: ACINNAV81_RS06190 and unknown gene

68. 14-methyl-3-oxo-pentadecanoyl-ACPNADP+ oxidoreductase, EC 1.1.1.100
   14-methyl-3-oxo-pentadecanoyl-ACP + H+ + NADPH ⇌ 14-methyl-3-hydroxy-pentadecanoyl-ACP + NADP+  (cytosol)
   Genes: ACINNAV81_RS22775 or ACINNAV81_RS09910 or ACINNAV81_RS10785 or ACINNAV81_RS22710 or ACINNAV81_RS22055

69. 3-oxoacyl-[acyl-carrier-protein] synthase (n-C18:0), EC 2.3.1.41
   H+ + Malonyl-[acyl-carrier protein] + Palmitoyl-ACP (n-C16:0ACP) → 3-Oxooctadecanoyl-[acyl-carrier protein] + acyl carrier protein + CO2  (cytosol)
   Genes: unknown gene and ACINNAV81_RS06190

70. 3-oxoacyl-[acyl-carrier-protein] reductase (n-C18:0), EC 1.1.1.100
   3-Oxooctadecanoyl-[acyl-carrier protein] + H+ + NADPH ⇌ (R)-3-Hydroxyoctadecanoyl-[acyl-carrier protein] + NADP+  (cytosol)
   Genes: ACINNAV81_RS22055 or ACINNAV81_RS22775 or ACINNAV81_RS09910 or ACINNAV81_RS22710 or ACINNAV81_RS10785

71. 3-hydroxyacyl-[acyl-carrier-protein] dehydratase (n-C18:0), EC 4.2.1.59
   (R)-3-Hydroxyoctadecanoyl-[acyl-carrier protein] → H2O + trans-octadec-2-enoyl-[acyl-carrier protein]  (cytosol)

72. enoyl-[acyl-carrier-protein] reductase (NADH) (n-C18:0), EC 1.3.1.9
   H+ + NADH + trans-octadec-2-enoyl-[acyl-carrier protein] → NAD+ + Octadecanoyl-ACP (n-C18:0ACP)  (cytosol)

73. 2-methylpropionyl-ACPmalonyl-[acyl-carrier-protein] C-acyltransferase (decarboxylating), EC 2.3.1.41
   2-methylpropionyl-ACP,isobutyryl-ACP + H+ + Malonyl-[acyl-carrier protein] → 4-methyl-3-oxo-pentanoyl-ACP + acyl carrier protein + CO2  (cytosol)
   Genes: unknown gene and ACINNAV81_RS06190

74. 4-methyl-3-oxo-pentanoyl-ACPNADP+ oxidoreductase, EC 1.1.1.100
   4-methyl-3-oxo-pentanoyl-ACP + H+ + NADPH ⇌ 4-methyl-3-hydroxy-pentanoyl-ACP + NADP+  (cytosol)
   Genes: ACINNAV81_RS22710 or ACINNAV81_RS10785 or ACINNAV81_RS09910 or ACINNAV81_RS22775 or ACINNAV81_RS22055

75. 3-methylbutanoyl-ACPmalonyl-[acyl-carrier-protein] C-acyltransferase (decarboxylating), EC 2.3.1.41
   3-methylbutanoyl-ACP,isovaleryl-ACP + H+ + Malonyl-[acyl-carrier protein] → 5-methyl-3-oxo-hexanoyl-ACP + acyl carrier protein + CO2  (cytosol)
   Genes: ACINNAV81_RS06190 and unknown gene

76. 5-methyl-3-oxo-hexanoyl-ACPNADP+ oxidoreductase, EC 1.1.1.100
   5-methyl-3-oxo-hexanoyl-ACP + H+ + NADPH ⇌ 5-methyl-3-hydroxy-hexanoyl-ACP + NADP+  (cytosol)
   Genes: ACINNAV81_RS22775 or ACINNAV81_RS09910 or ACINNAV81_RS10785 or ACINNAV81_RS22710 or ACINNAV81_RS22055

77. 5-methyl-3-hydroxy-hexanoyl-ACP hydro-lyase, EC 4.2.1.59
   5-methyl-3-hydroxy-hexanoyl-ACP → 5-methyl-trans-hex-2-enoyl-ACP + H2O  (cytosol)

78. 5mthex2eACP[c][e]:nad[c]P+ oxidoreductase (A-specific), EC 1.3.1.10
   5-methyl-trans-hex-2-enoyl-ACP + H+ + NADPH → 5-methyl-hexanoyl-ACP + NADP+  (cytosol)

79. 5-methyl-hexanoyl-ACPmalonyl-[acyl-carrier-protein] C-acyltransferase (decarboxylating), EC 2.3.1.41
   5-methyl-hexanoyl-ACP + H+ + Malonyl-[acyl-carrier protein] → 7-methyl-3-oxo-octanoyl-ACP + acyl carrier protein + CO2  (cytosol)
   Genes: unknown gene and ACINNAV81_RS06190

80. 7-methyl-3-oxo-octanoyl-ACPNADP+ oxidoreductase, EC 1.1.1.100
   7-methyl-3-oxo-octanoyl-ACP + H+ + NADPH ⇌ 7-methyl-3-hydroxy-octanoyl-ACP + NADP+  (cytosol)
   Genes: ACINNAV81_RS22710 or ACINNAV81_RS10785 or ACINNAV81_RS22775 or ACINNAV81_RS09910 or ACINNAV81_RS22055

81. 7-methyl-3-hydroxy-octanoyl-ACP hydro-lyase, EC 4.2.1.59
   7-methyl-3-hydroxy-octanoyl-ACP → 7-methyl-trans-oct-2-enoyl-ACP + H2O  (cytosol)

82. 7mtoct2eACP[c][e]:nad[c]P+ oxidoreductase (A-specific), EC 1.3.1.10
   7-methyl-trans-oct-2-enoyl-ACP + H+ + NADPH → 7-methyl-octanoyl-ACP + NADP+  (cytosol)

83. 7-methyl-octanoyl-ACPmalonyl-[acyl-carrier-protein] C-acyltransferase (decarboxylating), EC 2.3.1.41
   7-methyl-octanoyl-ACP + H+ + Malonyl-[acyl-carrier protein] → 9-methyl-3-oxo-decanoyl-ACP + acyl carrier protein + CO2  (cytosol)
   Genes: ACINNAV81_RS06190 and unknown gene

84. 9-methyl-3-oxo-decanoyl-ACPNADP+ oxidoreductase, EC 1.1.1.100
   9-methyl-3-oxo-decanoyl-ACP + H+ + NADPH ⇌ 9-methyl-3-hydroxy-decanoyl-ACP + NADP+  (cytosol)
   Genes: ACINNAV81_RS22055 or ACINNAV81_RS22710 or ACINNAV81_RS10785 or ACINNAV81_RS09910 or ACINNAV81_RS22775

85. 9-methyl-3-hydroxy-decanoyl-ACP hydro-lyase, EC 4.2.1.59
   9-methyl-3-hydroxy-decanoyl-ACP → 9-methyl-trans-dec-2-enoyl-ACP + H2O  (cytosol)

86. 9-methyl-trans-dec-2-enoyl-ACPNAD+ oxidoreductase (A-specific), EC 1.3.1.9
   9-methyl-trans-dec-2-enoyl-ACP + H+ + NADH → 9-methyl-decanoyl-ACP + NAD+  (cytosol)

87. 9-methyl-decanoyl-ACPmalonyl-[acyl-carrier-protein] C-acyltransferase (decarboxylating), EC 2.3.1.41
   9-methyl-decanoyl-ACP + H+ + Malonyl-[acyl-carrier protein] → 11-methyl-3-oxo-dodecanoyl-ACP + acyl carrier protein + CO2  (cytosol)
   Genes: unknown gene and ACINNAV81_RS06190

88. 11-methyl-3-oxo-dodecanoyl-ACPNADP+ oxidoreductase, EC 1.1.1.100
   11-methyl-3-oxo-dodecanoyl-ACP + H+ + NADPH ⇌ 11-methyl-3-hydroxy-dodecanoyl-ACP + NADP+  (cytosol)
   Genes: ACINNAV81_RS22055 or ACINNAV81_RS22775 or ACINNAV81_RS09910 or ACINNAV81_RS22710 or ACINNAV81_RS10785

89. 11-methyl-3-hydroxy-dodecanoyl-ACP hydro-lyase, EC 4.2.1.59
   11-methyl-3-hydroxy-dodecanoyl-ACP → 11-methyl-trans-dodec-2-enoyl-ACP + H2O  (cytosol)

90. 11-methyl-trans-dodec-2-enoyl-ACPNAD+ oxidoreductase (A-specific), EC 1.3.1.9
   11-methyl-trans-dodec-2-enoyl-ACP + H+ + NADH → 11-methyl-dodecanoyl-ACP + NAD+  (cytosol)

91. 4-methyl-3-oxo-hexanoyl-ACPmalonyl-[acyl-carrier-protein] C-acyltransferase (decarboxylating), EC 2.3.1.41
   2-methylbutanoyl-ACP,2-methylbutyryl-ACP + H+ + Malonyl-[acyl-carrier protein] → 4-methyl-3-oxo-hexanoyl-ACP + acyl carrier protein + CO2  (cytosol)
   Genes: unknown gene and ACINNAV81_RS06190

92. 4-methyl-3-oxo-hexanoyl-ACPNADP+ oxidoreductase, EC 1.1.1.100
   4-methyl-3-oxo-hexanoyl-ACP + H+ + NADPH ⇌ 4-methyl-3-hydroxy-hexanoyl-ACP + NADP+  (cytosol)
   Genes: ACINNAV81_RS22775 or ACINNAV81_RS09910 or ACINNAV81_RS10785 or ACINNAV81_RS22710 or ACINNAV81_RS22055

93. 4-methyl-3-hydroxy-hexanoyl-ACP hydro-lyase, EC 4.2.1.59
   4-methyl-3-hydroxy-hexanoyl-ACP → 4-methyl-trans-hex-2-enoyl-ACP + H2O  (cytosol)

94. 4mthex2eACP[c][e]:nad[c]P+ oxidoreductase (A-specific), EC 1.3.1.10
   4-methyl-trans-hex-2-enoyl-ACP + H+ + NADPH → 4-methyl-hexanoyl-ACP + NADP+  (cytosol)

95. 4-methyl-hexanoyl-ACPmalonyl-[acyl-carrier-protein] C-acyltransferase (decarboxylating), EC 2.3.1.41
   4-methyl-hexanoyl-ACP + H+ + Malonyl-[acyl-carrier protein] → 6-methyl-3-oxo-octanoyl-ACP + acyl carrier protein + CO2  (cytosol)
   Genes: ACINNAV81_RS06190 and unknown gene

96. 6-methyl-3-oxo-octanoyl-ACPNADP+ oxidoreductase, EC 1.1.1.100
   6-methyl-3-oxo-octanoyl-ACP + H+ + NADPH ⇌ 6-methyl-3-hydroxy-octanoyl-ACP + NADP+  (cytosol)
   Genes: ACINNAV81_RS22710 or ACINNAV81_RS10785 or ACINNAV81_RS09910 or ACINNAV81_RS22775 or ACINNAV81_RS22055

97. 6-methyl-3-hydroxy-octanoyl-ACP hydro-lyase, EC 4.2.1.59
   6-methyl-3-hydroxy-octanoyl-ACP → 6-methyl-trans-oct-2-enoyl-ACP + H2O  (cytosol)

98. 6-methyl-trans-oct-2-enoyl-ACPNAD+ oxidoreductase (A-specific), EC 1.3.1.9
   6-methyl-trans-oct-2-enoyl-ACP + H+ + NADH → 6-methyl-octanoyl-ACP + NAD+  (cytosol)

99. 6-methyl-octanoyl-ACPmalonyl-[acyl-carrier-protein] C-acyltransferase (decarboxylating), EC 2.3.1.41
   6-methyl-octanoyl-ACP + H+ + Malonyl-[acyl-carrier protein] → 8-methyl-3-oxo-decanoyl-ACP + acyl carrier protein + CO2  (cytosol)
   Genes: ACINNAV81_RS06190 and unknown gene

100. 8-methyl-3-oxo-decanoyl-ACPNADP+ oxidoreductase, EC 1.1.1.100
   8-methyl-3-oxo-decanoyl-ACP + H+ + NADPH ⇌ 8-methyl-3-hydroxy-decanoyl-ACP + NADP+  (cytosol)
   Genes: ACINNAV81_RS22775 or ACINNAV81_RS09910 or ACINNAV81_RS10785 or ACINNAV81_RS22710 or ACINNAV81_RS22055

101. 8-methyl-3-hydroxy-decanoyl-ACP hydro-lyase, EC 4.2.1.59
   8-methyl-3-hydroxy-decanoyl-ACP → 8-methyl-trans-dec-2-enoyl-ACP + H2O  (cytosol)

102. 8-methyl-trans-dec-2-enoyl-ACPNAD+ oxidoreductase (A-specific), EC 1.3.1.9
   8-methyl-trans-dec-2-enoyl-ACP + H+ + NADH → 8-methyl-decanoyl-ACP + NAD+  (cytosol)

103. 8-methyl-decanoyl-ACPmalonyl-[acyl-carrier-protein] C-acyltransferase (decarboxylating), EC 2.3.1.41
   8-methyl-decanoyl-ACP + H+ + Malonyl-[acyl-carrier protein] → 10-methyl-3-oxo-dodecanoyl-ACP + acyl carrier protein + CO2  (cytosol)
   Genes: ACINNAV81_RS06190 and unknown gene

104. 10-methyl-3-oxo-dodecanoyl-ACPNADP+ oxidoreductase, EC 1.1.1.100
   10-methyl-3-oxo-dodecanoyl-ACP + H+ + NADPH ⇌ 10-methyl-3-hydroxy-dodecanoyl-ACP + NADP+  (cytosol)
   Genes: ACINNAV81_RS22055 or ACINNAV81_RS22775 or ACINNAV81_RS09910 or ACINNAV81_RS10785 or ACINNAV81_RS22710

105. 10-methyl-3-hydroxy-dodecanoyl-ACP hydro-lyase, EC 4.2.1.59
   10-methyl-3-hydroxy-dodecanoyl-ACP → 10-methyl-trans-dodec-2-enoyl-ACP + H2O  (cytosol)

106. 10mtddec2eACP[c][e]:nad[c]P+ oxidoreductase (A-specific), EC 1.3.1.10
   10-methyl-trans-dodec-2-enoyl-ACP + H+ + NADPH → 10-methyl-dodecanoyl-ACP + NADP+  (cytosol)

107. 4-methyl-pentanoyl-ACPmalonyl-[acyl-carrier-protein] C-acyltransferase (decarboxylating), EC 2.3.1.41
   4-methyl-pentanoyl-ACP + H+ + Malonyl-[acyl-carrier protein] → 6-methyl-3-oxo-heptanoyl-ACP + acyl carrier protein + CO2  (cytosol)
   Genes: unknown gene and ACINNAV81_RS06190

108. 6-methyl-3-oxo-heptanoyl-ACPNADP+ oxidoreductase, EC 1.1.1.100
   6-methyl-3-oxo-heptanoyl-ACP + H+ + NADPH ⇌ 6-methyl-3-hydroxy-heptanoyl-ACP + NADP+  (cytosol)
   Genes: ACINNAV81_RS10785 or ACINNAV81_RS22710 or ACINNAV81_RS22775 or ACINNAV81_RS09910 or ACINNAV81_RS22055

109. 3-oxoacyl-[acyl-carrier-protein] synthase (n-C6:0), EC 2.3.1.41
   Butyryl-ACP (n-C4:0ACP) + H+ + Malonyl-[acyl-carrier protein] → 3-Oxohexanoyl-[acyl-carrier protein] + acyl carrier protein + CO2  (cytosol)
   Genes: (ACINNAV81_RS06190 and unknown gene) or (ACINNAV81_RS18745 or ACINNAV81_RS22250)

110. 3-oxoacyl-[acyl-carrier-protein] reductase (n-C6:0), EC 1.1.1.100
   3-Oxohexanoyl-[acyl-carrier protein] + H+ + NADPH ⇌ (R)-3-Hydroxyhexanoyl-[acyl-carrier protein] + NADP+  (cytosol)
   Genes: ACINNAV81_RS22710 or ACINNAV81_RS10785 or ACINNAV81_RS22775 or ACINNAV81_RS09910 or ACINNAV81_RS22055

111. 3-hydroxyacyl-[acyl-carrier-protein] dehydratase (n-C6:0), EC 4.2.1.59
   (R)-3-Hydroxyhexanoyl-[acyl-carrier protein] → H2O + trans-Hex-2-enoyl-[acyl-carrier protein]  (cytosol)

112. enoyl-[acyl-carrier-protein] reductase (NADH) (n-C6:0), EC 1.3.1.9
   H+ + NADH + trans-Hex-2-enoyl-[acyl-carrier protein] → Hexanoyl-ACP (n-C6:0ACP) + NAD+  (cytosol)

113. 3-oxoacyl-[acyl-carrier-protein] synthase (n-C8:0), EC 2.3.1.41
   H+ + Hexanoyl-ACP (n-C6:0ACP) + Malonyl-[acyl-carrier protein] → 3-Oxooctanoyl-[acyl-carrier protein] + acyl carrier protein + CO2  (cytosol)
   Genes: (ACINNAV81_RS06190 and unknown gene) or (ACINNAV81_RS18745 or ACINNAV81_RS22250)

114. 3-oxoacyl-[acyl-carrier-protein] reductase (n-C8:0), EC 1.1.1.100
   3-Oxooctanoyl-[acyl-carrier protein] + H+ + NADPH ⇌ (R)-3-Hydroxyoctanoyl-[acyl-carrier protein] + NADP+  (cytosol)
   Genes: ACINNAV81_RS22775 or ACINNAV81_RS09910 or ACINNAV81_RS22710 or ACINNAV81_RS10785 or ACINNAV81_RS22055

115. 3-hydroxyacyl-[acyl-carrier-protein] dehydratase (n-C8:0), EC 4.2.1.59
   (R)-3-Hydroxyoctanoyl-[acyl-carrier protein] → H2O + trans-Oct-2-enoyl-[acyl-carrier protein]  (cytosol)

116. enoyl-[acyl-carrier-protein] reductase (NADH) (n-C8:0), EC 1.3.1.9
   H+ + NADH + trans-Oct-2-enoyl-[acyl-carrier protein] → NAD+ + Octanoyl-ACP (n-C8:0ACP)  (cytosol)

117. 6-methyl-heptanoyl-ACPmalonyl-[acyl-carrier-protein] C-acyltransferase (decarboxylating), EC 2.3.1.41
   6-methyl-heptanoyl-ACP + H+ + Malonyl-[acyl-carrier protein] → 8-methyl-3-oxo-nonanoyl-ACP + acyl carrier protein + CO2  (cytosol)
   Genes: ACINNAV81_RS06190 and unknown gene

118. 8-methyl-3-oxo-nonanoyl-ACPNADP+ oxidoreductase, EC 1.1.1.100
   8-methyl-3-oxo-nonanoyl-ACP + H+ + NADPH ⇌ 8-methyl-3-hydroxy-nonanoyl-ACP + NADP+  (cytosol)
   Genes: ACINNAV81_RS22055 or ACINNAV81_RS10785 or ACINNAV81_RS22710 or ACINNAV81_RS22775 or ACINNAV81_RS09910

119. 8-methyl-nonanoyl-ACPmalonyl-[acyl-carrier-protein] C-acyltransferase (decarboxylating), EC 2.3.1.41
   8-methyl-nonanoyl-ACP + H+ + Malonyl-[acyl-carrier protein] → 10-methyl-3-oxo-undecanoyl-ACP + acyl carrier protein + CO2  (cytosol)
   Genes: unknown gene and ACINNAV81_RS06190

120. 10-methyl-3-oxo-undecanoyl-ACPNADP+ oxidoreductase, EC 1.1.1.100
   10-methyl-3-oxo-undecanoyl-ACP + H+ + NADPH ⇌ 10-methyl-3-hydroxy-undecanoyl-ACP + NADP+  (cytosol)
   Genes: ACINNAV81_RS22055 or ACINNAV81_RS10785 or ACINNAV81_RS22710 or ACINNAV81_RS22775 or ACINNAV81_RS09910

121. beta-ketoacyl-ACP synthase, EC 2.3.1.41
   Acetyl-ACP + H+ + Malonyl-[acyl-carrier protein] → acyl carrier protein + Acetoacetyl-ACP + CO2  (cytosol)
   Genes: (ACINNAV81_RS06190 and unknown gene) or (ACINNAV81_RS18745 or ACINNAV81_RS22250)

122. 3-oxoacyl-[acyl-carrier-protein] reductase (n-C4:0), EC 1.1.1.100
   Acetoacetyl-ACP + H+ + NADPH ⇌ (3R)-3-Hydroxyacyl-[acyl-carrier protein] + NADP+  (cytosol)
   Genes: ACINNAV81_RS22710 or ACINNAV81_RS10785 or ACINNAV81_RS22775 or ACINNAV81_RS09910 or ACINNAV81_RS22055

123. 3-hydroxyacyl-[acyl-carrier-protein] dehydratase (n-C4:0), EC 4.2.1.59
   (3R)-3-Hydroxyacyl-[acyl-carrier protein] → But-2-enoyl-[acyl-carrier protein] + H2O  (cytosol)

124. enoyl-[acyl-carrier-protein] reductase (NADH) (n-C4:0), EC 1.3.1.9
   But-2-enoyl-[acyl-carrier protein] + H+ + NADH → Butyryl-ACP (n-C4:0ACP) + NAD+  (cytosol)

Genes: ACINNAV81_RS22055, ACINNAV81_RS09910, ACINNAV81_RS22775, ACINNAV81_RS10785, ACINNAV81_RS22710, ACINNAV81_RS06190, ACINNAV81_RS18745, ACINNAV81_RS22250, ACINNAV81_RS12105, ACINNAV81_RS15940, ACINNAV81_RS16165, ACINNAV81_RS09975, ACINNAV81_RS11835, ACINNAV81_RS19780, ACINNAV81_RS13745, ACINNAV81_RS21125, ACINNAV81_RS18850, ACINNAV81_RS22645, ACINNAV81_RS07210, ACINNAV81_RS15415, ACINNAV81_RS07330, ACINNAV81_RS19340, ACINNAV81_RS20225, ACINNAV81_RS07235, ACINNAV81_RS06605, ACINNAV81_RS11230